# Metabolic pathways - Peromyscus leucopus (white-footed mouse) (part 2 of 15)
KEGG pathway pleu01100
Organism: Peromyscus leucopus (white-footed mouse) (Eukaryotes > Animals > Mammals > Rodents)
The steps and any description are KEGG's general ones. This genome's genes are matched to them by orthology.

## Cholesterol biosynthesis, FPP => cholesterol (module M00101, complete in this genome)
16) 7-Dehydrocholesterol <=> Cholesterol. Cholesterol + NAD+ <=> 7-Dehydrocholesterol + NADH + H+ (R01451, EC 1.3.1.21). Catalysed by 7-dehydrocholesterol reductase: Dhcr7 (114694270). Alternatively: Cholesterol + NADP+ <=> 7-Dehydrocholesterol + NADPH + H+ (R01456, EC 1.3.1.21). Catalysed by 7-dehydrocholesterol reductase: Dhcr7.

## N-glycan precursor biosynthesis (module M00055, complete in this genome)
1) Dolichyl phosphate <=> N-Acetyl-D-glucosaminyldiphosphodolichol. UDP-N-acetyl-alpha-D-glucosamine + Dolichyl phosphate <=> UMP + N-Acetyl-D-glucosaminyldiphosphodolichol (R05969, EC 2.7.8.15). Catalysed by UDP-N-acetylglucosamine--dolichyl-phosphate N-acetylglucosaminephosphotransferase: Dpagt1 (114691169).
2) N-Acetyl-D-glucosaminyldiphosphodolichol <=> N,N'-Chitobiosyldiphosphodolichol. UDP-N-acetyl-D-glucosamine + N-Acetyl-D-glucosaminyldiphosphodolichol <=> UDP + N,N'-Chitobiosyldiphosphodolichol (R05970, EC 2.4.1.141). Catalysed by beta-1,4-N-acetylglucosaminyltransferase: Alg13 (114698317); beta-1,4-N-acetylglucosaminyltransferase: 114701360.
3) N,N'-Chitobiosyldiphosphodolichol <=> (GlcNAc)2 (Man)1 (PP-Dol)1. GDP-D-mannose + N,N'-Chitobiosyldiphosphodolichol <=> GDP + G00003 (R05972, EC 2.4.1.142). Catalysed by beta-1,4-mannosyltransferase: Alg1 (114682437).
4) (GlcNAc)2 (Man)1 (PP-Dol)1 <=> (GlcNAc)2 (Man)2 (PP-Dol)1. GDP-D-mannose + G00003 <=> GDP + G00004 (R05973, EC 2.4.1.132). Catalysed by alpha-1,3/alpha-1,6-mannosyltransferase: Alg2 (114702343).
5) (GlcNAc)2 (Man)2 (PP-Dol)1 <=> (GlcNAc)2 (Man)3 (PP-Dol)1. GDP-D-mannose + G00004 <=> GDP + G00005 (R06238, EC 2.4.1.257). Catalysed by alpha-1,3/alpha-1,6-mannosyltransferase: Alg2.
6) (GlcNAc)2 (Man)3 (PP-Dol)1 <=> (GlcNAc)2 (Man)4 (PP-Dol)1. G00005 + GDP-D-mannose <=> G10526 + GDP (R06127, EC 2.4.1.131). Catalysed by alpha-1,2-mannosyltransferase: Alg11 (114686267).
7) (GlcNAc)2 (Man)4 (PP-Dol)1 <=> (GlcNAc)2 (Man)5 (PP-Dol)1. G10526 + GDP-D-mannose <=> G00006 + GDP (R06128, EC 2.4.1.131). Catalysed by alpha-1,2-mannosyltransferase: Alg11.
8) (GlcNAc)2 (Man)5 (PP-Dol)1 <=> (GlcNAc)2 (Man)6 (PP-Dol)1. Dolichyl phosphate D-mannose + G00006 <=> Dolichyl phosphate + G10595 (R06258, EC 2.4.1.258). Catalysed by alpha-1,3-mannosyltransferase: Alg3 (114683317).
9) (GlcNAc)2 (Man)6 (PP-Dol)1 <=> (GlcNAc)2 (Man)7 (PP-Dol)1. Dolichyl phosphate D-mannose + G10595 <=> Dolichyl phosphate + G10596 (R06259, EC 2.4.1.259). Catalysed by alpha-1,2-mannosyltransferase: Alg9 (114690256).
10) (GlcNAc)2 (Man)7 (PP-Dol)1 <=> (GlcNAc)2 (Man)8 (PP-Dol)1. Dolichyl phosphate D-mannose + G10596 <=> Dolichyl phosphate + G10597 (R06260, EC 2.4.1.260). Catalysed by alpha-1,6-mannosyltransferase: Alg12 (114699216).
11) (GlcNAc)2 (Man)8 (PP-Dol)1 <=> (GlcNAc)2 (Man)9 (PP-Dol)1. Dolichyl phosphate D-mannose + G10597 <=> Dolichyl phosphate + G00007 (R06261, EC 2.4.1.261). Catalysed by alpha-1,2-mannosyltransferase: Alg9.
12) From the substrate of step 1: Dolichyl phosphate <=> Dolichyl beta-D-glucosyl phosphate. UDP-glucose + Dolichyl phosphate <=> UDP + Dolichyl beta-D-glucosyl phosphate (R01005, EC 2.4.1.117). Catalysed by dolichyl-phosphate beta-glucosyltransferase: Alg5 (114695871).
13) Dolichyl beta-D-glucosyl phosphate + (GlcNAc)2 (Man)9 (PP-Dol)1 <=> (Glc)1 (GlcNAc)2 (Man)9 (PP-Dol)1. Dolichyl D-glucosyl phosphate + G00007 <=> Dolichyl phosphate + G10598 (R06262, EC 2.4.1.267). Catalysed by alpha-1,3-glucosyltransferase: Alg6 (114693742).
14) (Glc)1 (GlcNAc)2 (Man)9 (PP-Dol)1 <=> (Glc)2 (GlcNAc)2 (Man)9 (PP-Dol)1. Dolichyl D-glucosyl phosphate + G10598 <=> Dolichyl phosphate + G10599 (R06263, EC 2.4.1.265). Catalysed by alpha-1,3-glucosyltransferase: Alg8 (114698666).
15) (Glc)2 (GlcNAc)2 (Man)9 (PP-Dol)1 <=> (Glc)3 (GlcNAc)2 (Man)9 (PP-Dol)1. Dolichyl D-glucosyl phosphate + G10599 <=> Dolichyl phosphate + G00008 (R06264, EC 2.4.1.256). Catalysed by alpha-1,2-glucosyltransferase: 114693038.

## Citrate cycle (TCA cycle, Krebs cycle) (module M00009, complete in this genome)
1) Acetyl-CoA + Oxaloacetate <=> Citrate. Citrate + CoA <=> Acetyl-CoA + H2O + Oxaloacetate (R00351, EC 2.3.3.1). Catalysed by citrate synthase: Cs (114681733).
2) Citrate <=> Isocitrate. Citrate <=> cis-Aconitate + H2O (R01325, EC 4.2.1.3). Catalysed by aconitate hydratase: 114688906, Aco2 (114694387), Aco1 (114703268). Then: Isocitrate <=> cis-Aconitate + H2O (R01900, EC 4.2.1.3). Catalysed by aconitate hydratase: 114688906, Aco2, Aco1. Alternatively: Citrate <=> Isocitrate (R01324, EC 4.2.1.3). Catalysed by aconitate hydratase: 114688906, Aco2, Aco1.
3) Isocitrate <=> 2-Oxoglutarate. Isocitrate + NADP+ <=> Oxalosuccinate + NADPH + H+ (R01899, EC 1.1.1.42). Catalysed by isocitrate dehydrogenase: Idh2 (114696177), Idh1 (114705065). Then: Oxalosuccinate <=> 2-Oxoglutarate + CO2 (R00268, EC 1.1.1.42). Catalysed by isocitrate dehydrogenase: Idh2, Idh1. Alternatively: Isocitrate + NADP+ <=> 2-Oxoglutarate + CO2 + NADPH + H+ (R00267, EC 1.1.1.42). Catalysed by isocitrate dehydrogenase: Idh2, Idh1. Alternatively: Isocitrate + NAD+ <=> 2-Oxoglutarate + CO2 + NADH + H+ (R00709, EC 1.1.1.41). Catalysed by isocitrate dehydrogenase (NAD+): Idh3a (114690294), Idh3b (114699488), 114700519, Idh3g (114706180).
4) 2-Oxoglutarate + Enzyme N6-(lipoyl)lysine => [Dihydrolipoyllysine-residue succinyltransferase] S-succinyldihydrolipoyllysine. 2-Oxoglutarate + Thiamin diphosphate <=> 3-Carboxy-1-hydroxypropyl-ThPP + CO2 (R00621, EC 1.2.4.2). Catalysed by 2-oxoglutarate dehydrogenase E1 component: Ogdh (114693973), Ogdhl (114699356). Then: 3-Carboxy-1-hydroxypropyl-ThPP + Enzyme N6-(lipoyl)lysine <=> [Dihydrolipoyllysine-residue succinyltransferase] S-succinyldihydrolipoyllysine + Thiamin diphosphate (R03316, EC 1.2.4.2). Catalysed by 2-oxoglutarate dehydrogenase E1 component: Ogdh, Ogdhl. Alternatively: 2-Oxoglutarate + Enzyme N6-(lipoyl)lysine <=> [Dihydrolipoyllysine-residue succinyltransferase] S-succinyldihydrolipoyllysine + CO2 (R01700, EC 1.2.4.2). Catalysed by 2-oxoglutarate dehydrogenase E1 component: Ogdh, Ogdhl.
5) [Dihydrolipoyllysine-residue succinyltransferase] S-succinyldihydrolipoyllysine => Succinyl-CoA + Enzyme N6-(dihydrolipoyl)lysine. Succinyl-CoA + Enzyme N6-(dihydrolipoyl)lysine <=> CoA + [Dihydrolipoyllysine-residue succinyltransferase] S-succinyldihydrolipoyllysine (R02570, EC 2.3.1.61). Catalysed by 2-oxoglutarate dehydrogenase E2 component (dihydrolipoamide succinyltransferase): Dlst (114698091).
6) Enzyme N6-(dihydrolipoyl)lysine <=> Enzyme N6-(lipoyl)lysine. Enzyme N6-(dihydrolipoyl)lysine + NAD+ <=> Enzyme N6-(lipoyl)lysine + NADH + H+ (R07618, EC 1.8.1.4). Catalysed by dihydrolipoyl dehydrogenase: Dld (114708456).
7) Succinyl-CoA <=> Succinate. GTP + Succinate + CoA <=> GDP + Orthophosphate + Succinyl-CoA (R00432, EC 6.2.1.4). Catalysed by succinyl-CoA synthetase alpha subunit: Suclg1 (114681589); succinyl-CoA synthetase beta subunit: Suclg2 (114681723), Sucla2 (114698799). Alternatively: ITP + Succinate + CoA <=> IDP + Orthophosphate + Succinyl-CoA (R00727, EC 6.2.1.4). Catalysed by succinyl-CoA synthetase alpha subunit: Suclg1; succinyl-CoA synthetase beta subunit: Suclg2, Sucla2.
8) Succinate <=> Fumarate. Quinone + Succinate <=> Hydroquinone + Fumarate (R02164, EC 1.3.5.1). Catalysed by succinate dehydrogenase (ubiquinone) flavoprotein subunit: Sdha (114696086); succinate dehydrogenase (ubiquinone) iron-sulfur subunit: Sdhb (114700886); succinate dehydrogenase (ubiquinone) cytochrome b560 subunit: Sdhc (114685415); succinate dehydrogenase (ubiquinone) membrane anchor subunit: 114681741, Sdhd (114690246).
9) Fumarate <=> (S)-Malate. (S)-Malate <=> Fumarate + H2O (R01082, EC 4.2.1.2). Catalysed by fumarate hydratase, class II: Fh (114690666).
10) (S)-Malate <=> Oxaloacetate. (S)-Malate + NAD+ <=> Oxaloacetate + NADH + H+ (R00342, EC 1.1.1.37). Catalysed by malate dehydrogenase: Mdh1 (114697941); malate dehydrogenase: Mdh2 (114710306).

## Pentose phosphate pathway (Pentose phosphate cycle) (module M00004, complete in this genome)
1) beta-D-Glucose 6-phosphate <=> D-Glucono-1,5-lactone 6-phosphate. beta-D-Glucose 6-phosphate + NADP+ <=> D-Glucono-1,5-lactone 6-phosphate + NADPH + H+ (R02736, EC 1.1.1.363, 1.1.1.49). Catalysed by glucose-6-phosphate 1-dehydrogenase: G6pd (114706174); hexose-6-phosphate dehydrogenase: H6pd (114684027). Alternatively: beta-D-Glucose 6-phosphate + NAD+ <=> D-Glucono-1,5-lactone 6-phosphate + NADH + H+ (R10907, EC 1.1.1.363). Catalysed by glucose-6-phosphate 1-dehydrogenase: G6pd.
2) D-Glucono-1,5-lactone 6-phosphate <=> 6-Phospho-D-gluconate. D-Glucono-1,5-lactone 6-phosphate + H2O <=> 6-Phospho-D-gluconate (R02035, EC 3.1.1.31). Catalysed by 6-phosphogluconolactonase: Pgls (114682117); hexose-6-phosphate dehydrogenase: H6pd.
3) 6-Phospho-D-gluconate <=> D-Ribulose 5-phosphate. 6-Phospho-D-gluconate + NADP+ <=> D-Ribulose 5-phosphate + CO2 + NADPH + H+ (R01528, EC 1.1.1.44). Catalysed by 6-phosphogluconate dehydrogenase: 114692439, Pgd (114709637). Alternatively: 6-Phospho-D-gluconate + NAD+ <=> D-Ribulose 5-phosphate + CO2 + NADH + H+ (R10221, EC 1.1.1.343). Catalysed by 6-phosphogluconate dehydrogenase: 114692439, Pgd.
4) D-Ribulose 5-phosphate <=> D-Xylulose 5-phosphate (R01529, EC 5.1.3.1). Catalysed by ribulose-phosphate 3-epimerase: Rpe (114693621).
5) From the product of step 3: D-Ribulose 5-phosphate <=> D-Ribose 5-phosphate. D-Ribose 5-phosphate <=> D-Ribulose 5-phosphate (R01056, EC 5.3.1.6). Catalysed by ribose 5-phosphate isomerase A: Rpia (114684883).
6) D-Ribose 5-phosphate + D-Xylulose 5-phosphate <=> Sedoheptulose 7-phosphate + D-Glyceraldehyde 3-phosphate. Sedoheptulose 7-phosphate + D-Glyceraldehyde 3-phosphate <=> D-Ribose 5-phosphate + D-Xylulose 5-phosphate (R01641, EC 2.2.1.1). Catalysed by transketolase: Tktl2 (114703141), Tktl1 (114706245), Tkt (114708180).
7) Sedoheptulose 7-phosphate + D-Glyceraldehyde 3-phosphate <=> D-Erythrose 4-phosphate + D-Fructose 6-phosphate (R08575, EC 2.2.1.2). Catalysed by transaldolase: Taldo1 (114693695).
8) D-Erythrose 4-phosphate + D-Xylulose 5-phosphate <=> D-Fructose 6-phosphate + D-Glyceraldehyde 3-phosphate. D-Fructose 6-phosphate + D-Glyceraldehyde 3-phosphate <=> D-Erythrose 4-phosphate + D-Xylulose 5-phosphate (R01067, EC 2.2.1.1). Catalysed by transketolase: Tktl2, Tktl1, Tkt.
9) D-Fructose 6-phosphate <=> alpha-D-Glucose 6-phosphate. alpha-D-Glucose 6-phosphate <=> D-Fructose 6-phosphate (R13199, EC 5.3.1.9). Catalysed by glucose-6-phosphate isomerase: Gpi (114698920).
10) alpha-D-Glucose 6-phosphate <=> beta-D-Glucose 6-phosphate (R02739, EC 5.3.1.9). Catalysed by glucose-6-phosphate isomerase: Gpi.

## Glycolysis (Embden-Meyerhof pathway), glucose => pyruvate (module M00001, complete in this genome)
1) alpha-D-Glucose <=> alpha-D-Glucose 6-phosphate. ATP + alpha-D-Glucose <=> ADP + alpha-D-Glucose 6-phosphate (R01786, EC 2.7.1.1, 2.7.1.2). Catalysed by hexokinase: Hk3 (114689452), Hk2 (114694430), Hk1 (114704759), Hkdc1 (114704760); glucokinase: Gck (114693980). Alternatively: alpha-D-Glucose + ADP <=> alpha-D-Glucose 6-phosphate + AMP (R09085, EC 2.7.1.147). Catalysed by ADP-dependent glucokinase: Adpgk (114708931).
2) alpha-D-Glucose 6-phosphate <=> D-Fructose 6-phosphate. Reaction R13199 (Gpi), as in step 9 of module M00004.
3) D-Fructose 6-phosphate <=> D-Fructose 1,6-bisphosphate. ATP + D-Fructose 6-phosphate <=> ADP + D-Fructose 1,6-bisphosphate (R00756, EC 2.7.1.11). Catalysed by 6-phosphofructokinase 1: Pfkl (114685798), Pfkp (114707953), Pfkm (114708562).
4) D-Fructose 1,6-bisphosphate <=> Glycerone phosphate + D-Glyceraldehyde 3-phosphate (R01068, EC 4.1.2.13). Catalysed by fructose-bisphosphate aldolase, class I: 114691320, Aldoc (114691501), 114693407, Aldob (114702323), Aldoa (114704337), 114704614.
5) Glycerone phosphate <=> D-Glyceraldehyde 3-phosphate. D-Glyceraldehyde 3-phosphate <=> Glycerone phosphate (R01015, EC 5.3.1.1). Catalysed by triosephosphate isomerase (TIM): Tpi1 (114708801).
6) D-Glyceraldehyde 3-phosphate <=> 3-Phospho-D-glyceroyl phosphate. D-Glyceraldehyde 3-phosphate + Orthophosphate + NAD+ <=> 3-Phospho-D-glyceroyl phosphate + NADH + H+ (R01061, EC 1.2.1.12). Catalysed by glyceraldehyde 3-phosphate dehydrogenase (phosphorylating): 114697622, Gapdh (114708781), 114709380; glyceraldehyde-3-phosphate dehydrogenase (phosphorylating), spermatogenic: Gapdhs (114681650).
7) 3-Phospho-D-glyceroyl phosphate <=> 3-Phospho-D-glycerate. ATP + 3-Phospho-D-glycerate <=> ADP + 3-Phospho-D-glyceroyl phosphate (R01512, EC 2.7.2.3). Catalysed by phosphoglycerate kinase: 114683980, Pgk1 (114704886), Pgk2 (114705390).
8) 3-Phospho-D-glycerate <=> 2-Phospho-D-glycerate. 2-Phospho-D-glycerate <=> 3-Phospho-D-glycerate (R01518, EC 5.4.2.11). Catalysed by 2,3-bisphosphoglycerate-dependent phosphoglycerate mutase: Pgam2 (114693985), Pgam1 (114706875); bisphosphoglycerate/phosphoglycerate mutase: Bpgm (114691032).
9) 2-Phospho-D-glycerate <=> Phosphoenolpyruvate. 2-Phospho-D-glycerate <=> Phosphoenolpyruvate + H2O (R00658, EC 4.2.1.11). Catalysed by enolase 1/2/3: Eno1 (114684023), Eno3 (114686341), 114708409, Eno2 (114708791); enolase 4: Eno4 (114701076).
10) Phosphoenolpyruvate <=> Pyruvate. ATP + Pyruvate <=> ADP + Phosphoenolpyruvate (R00200, EC 2.7.1.40). Catalysed by pyruvate kinase: 114682541, Pkm (114708909); pyruvate kinase isozymes R/L: Pklr (114707930).

## O-glycan biosynthesis, mannose type (core M3) (module M00872, complete in this genome)
1) Dolichyl phosphate D-mannose + [Protein]-L-serine <=> (Man)1 (Ser/Thr)1. Dolichyl phosphate D-mannose + [Protein]-L-serine <=> Dolichyl phosphate + G13027 (R07620, EC 2.4.1.109). Catalysed by dolichyl-phosphate-mannose-protein mannosyltransferase: Pomt2 (114697783), Pomt1 (114703794).
2) (Man)1 (Ser/Thr)1 <=> (GlcNAc)1 (Man)1 (Ser/Thr)1. UDP-N-acetyl-D-glucosamine + G13027 <=> UDP + G13087 (R11407, EC 2.4.1.312). Catalysed by protein O-mannose beta-1,4-N-acetylglucosaminyltransferase: Pomgnt2 (114707640).
3) (GlcNAc)1 (Man)1 (Ser/Thr)1 <=> O-mannose core M3. G13087 + UDP-N-acetyl-D-galactosamine <=> O-mannose core M3 + UDP (R12292, EC 2.4.1.313). Catalysed by beta-1,3-N-acetylgalactosaminyltransferase 2: B3galnt2 (114685249).
4) O-mannose core M3 <=> Phospho-core M3. O-mannose core M3 + ATP <=> Phospho-core M3 + ADP (R12293, EC 2.7.1.183). Catalysed by glycoprotein-mannosyl O6-kinase: Pomk (114681357).
5) New starting compound: CTP + D-Ribitol 5-phosphate <=> CDP-ribitol. CTP + D-Ribitol 5-phosphate <=> Diphosphate + CDP-ribitol (R02921, EC 2.7.7.40). Catalysed by D-ribitol-5-phosphate cytidylyltransferase: Crppa (114699383).
6) CDP-ribitol + Phospho-core M3 <=> (GalNAc)1 (GlcNAc)1 (Man)1 (Rib-ol)1 (P)2 (Ser/Thr)1. Phospho-core M3 + CDP-ribitol <=> G13093 + CMP (R12294, EC 2.7.8.-). Catalysed by fukutin: Fktn (114683442), 114699044.
7) (GalNAc)1 (GlcNAc)1 (Man)1 (Rib-ol)1 (P)2 (Ser/Thr)1 <=> (GalNAc)1 (GlcNAc)1 (Man)1 (Rib-ol)2 (P)3 (Ser/Thr)1. G13093 + CDP-ribitol <=> G13094 + CMP (R12295, EC 2.7.8.-). Catalysed by fukutin-related protein: Fkrp (114681405).
8) (GalNAc)1 (GlcNAc)1 (Man)1 (Rib-ol)2 (P)3 (Ser/Thr)1 <=> (GalNAc)1 (GlcNAc)1 (Man)1 (Rib-ol)2 (Xyl)1 (P)3 (Ser/Thr)1. UDP-D-xylose + G13094 <=> UDP + G13095 (R12244, EC 2.4.2.61). Catalysed by alpha-dystroglycan beta1,4-xylosyltransferase: Rxylt1 (114693289).
9) (GalNAc)1 (GlcNAc)1 (Man)1 (Rib-ol)2 (Xyl)1 (P)3 (Ser/Thr)1 <=> (GalNAc)1 (GlcA)1 (GlcNAc)1 (Man)1 (Rib-ol)2 (Xyl)1 (P)3 (Ser/Thr)1. G13095 + UDP-D-glucuronate <=> G13096 + UDP (R12296, EC 2.4.1.-). Catalysed by beta-1,4-glucuronyltransferase 1: B4gat1 (114709134).
10) (GalNAc)1 (GlcA)1 (GlcNAc)1 (Man)1 (Rib-ol)2 (Xyl)1 (P)3 (Ser/Thr)1 <=> (GalNAc)1 (GlcA)1 (GlcNAc)1 (Man)1 (Rib-ol)2 (Xyl)2 (P)3 (Ser/Thr)1. G13096 + UDP-D-xylose <=> G13097 + UDP (R12297, EC 2.4.2.-). Catalysed by glycosyltransferase-like protein LARGE: Large2 (114699710), Large1 (114710595).
11) (GalNAc)1 (GlcA)1 (GlcNAc)1 (Man)1 (Rib-ol)2 (Xyl)2 (P)3 (Ser/Thr)1 <=> (GalNAc)1 (GlcA)2 (GlcNAc)1 (Man)1 (Rib-ol)2 (Xyl)2 (P)3 (Ser/Thr)1. G13097 + UDP-D-glucuronate <=> G13098 + UDP (R12298, EC 2.4.1.-). Catalysed by glycosyltransferase-like protein LARGE: Large2, Large1.

## De novo purine biosynthesis, PRPP + glutamine => IMP (module M00048, complete in this genome)
1) 5-Phospho-alpha-D-ribose 1-diphosphate + L-Glutamine <=> 5-Phosphoribosylamine. 5-Phosphoribosylamine + Diphosphate + L-Glutamate <=> L-Glutamine + 5-Phospho-alpha-D-ribose 1-diphosphate + H2O (R01072, EC 2.4.2.14). Catalysed by amidophosphoribosyltransferase: Ppat (114681760).
2) 5-Phosphoribosylamine <=> 5'-Phosphoribosylglycinamide. ATP + 5-Phosphoribosylamine + Glycine <=> ADP + Orthophosphate + 5'-Phosphoribosylglycinamide (R04144, EC 6.3.4.13). Catalysed by phosphoribosylamine--glycine ligase / phosphoribosylglycinamide formyltransferase / phosphoribosylformylglycinamidine cyclo-ligase: Gart (114698431).
3) 5'-Phosphoribosylglycinamide <=> 5'-Phosphoribosyl-N-formylglycinamide. 10-Formyltetrahydrofolate + 5'-Phosphoribosylglycinamide <=> Tetrahydrofolate + 5'-Phosphoribosyl-N-formylglycinamide (R04325, EC 2.1.2.2). Catalysed by phosphoribosylamine--glycine ligase / phosphoribosylglycinamide formyltransferase / phosphoribosylformylglycinamidine cyclo-ligase: Gart.
4) 5'-Phosphoribosyl-N-formylglycinamide <=> 2-(Formamido)-N1-(5'-phosphoribosyl)acetamidine. ATP + 5'-Phosphoribosyl-N-formylglycinamide + L-Glutamine + H2O <=> ADP + Orthophosphate + 2-(Formamido)-N1-(5'-phosphoribosyl)acetamidine + L-Glutamate (R04463, EC 6.3.5.3). Catalysed by phosphoribosylformylglycinamidine synthase: Pfas (114693152).
5) 2-(Formamido)-N1-(5'-phosphoribosyl)acetamidine <=> Aminoimidazole ribotide. ATP + 2-(Formamido)-N1-(5'-phosphoribosyl)acetamidine <=> ADP + Orthophosphate + Aminoimidazole ribotide (R04208, EC 6.3.3.1). Catalysed by phosphoribosylamine--glycine ligase / phosphoribosylglycinamide formyltransferase / phosphoribosylformylglycinamidine cyclo-ligase: Gart.
6) Aminoimidazole ribotide <=> 5-Carboxyamino-1-(5-phospho-D-ribosyl)imidazole. Reaction R07404. No gene is listed for this step.
7) 5-Carboxyamino-1-(5-phospho-D-ribosyl)imidazole <=> 1-(5-Phospho-D-ribosyl)-5-amino-4-imidazolecarboxylate. Reaction R07405. No gene is listed for this step.
* Alternative to steps 6-7: Aminoimidazole ribotide <=> 1-(5-Phospho-D-ribosyl)-5-amino-4-imidazolecarboxylate. 1-(5-Phospho-D-ribosyl)-5-amino-4-imidazolecarboxylate <=> Aminoimidazole ribotide + CO2 (R04209, EC 4.1.1.21). Catalysed by phosphoribosylaminoimidazole carboxylase / phosphoribosylaminoimidazole-succinocarboxamide synthase: Paics (114681836).
8) 1-(5-Phospho-D-ribosyl)-5-amino-4-imidazolecarboxylate <=> 1-(5'-Phosphoribosyl)-5-amino-4-(N-succinocarboxamide)-imidazole. ATP + 1-(5-Phospho-D-ribosyl)-5-amino-4-imidazolecarboxylate + L-Aspartate <=> ADP + Orthophosphate + 1-(5'-Phosphoribosyl)-5-amino-4-(N-succinocarboxamide)-imidazole (R04591, EC 6.3.2.6). Catalysed by phosphoribosylaminoimidazole carboxylase / phosphoribosylaminoimidazole-succinocarboxamide synthase: Paics.
9) 1-(5'-Phosphoribosyl)-5-amino-4-(N-succinocarboxamide)-imidazole <=> 1-(5'-Phosphoribosyl)-5-amino-4-imidazolecarboxamide. 1-(5'-Phosphoribosyl)-5-amino-4-(N-succinocarboxamide)-imidazole <=> Fumarate + 1-(5'-Phosphoribosyl)-5-amino-4-imidazolecarboxamide (R04559, EC 4.3.2.2). Catalysed by adenylosuccinate lyase: Adsl (114694290).
10) 1-(5'-Phosphoribosyl)-5-amino-4-imidazolecarboxamide <=> 1-(5'-Phosphoribosyl)-5-formamido-4-imidazolecarboxamide. 10-Formyltetrahydrofolate + 1-(5'-Phosphoribosyl)-5-amino-4-imidazolecarboxamide <=> Tetrahydrofolate + 1-(5'-Phosphoribosyl)-5-formamido-4-imidazolecarboxamide (R04560, EC 2.1.2.3). Catalysed by phosphoribosylaminoimidazolecarboxamide formyltransferase / IMP cyclohydrolase: Atic (114693606).
11) 1-(5'-Phosphoribosyl)-5-formamido-4-imidazolecarboxamide <=> IMP. IMP + H2O <=> 1-(5'-Phosphoribosyl)-5-formamido-4-imidazolecarboxamide (R01127, EC 3.5.4.10). Catalysed by phosphoribosylaminoimidazolecarboxamide formyltransferase / IMP cyclohydrolase: Atic.

## Lysine degradation, lysine => saccharopine => acetoacetyl-CoA (module M00032, complete in this genome)
1) L-Lysine <=> N6-(L-1,3-Dicarboxypropyl)-L-lysine. N6-(L-1,3-Dicarboxypropyl)-L-lysine + NADP+ + H2O <=> L-Lysine + 2-Oxoglutarate + NADPH + H+ (R00716, EC 1.5.1.8). Catalysed by alpha-aminoadipic semialdehyde synthase: Aass (114695606).
2) N6-(L-1,3-Dicarboxypropyl)-L-lysine <=> L-2-Aminoadipate 6-semialdehyde. N6-(L-1,3-Dicarboxypropyl)-L-lysine + NAD+ + H2O <=> L-Glutamate + L-2-Aminoadipate 6-semialdehyde + NADH + H+ (R02313, EC 1.5.1.9). Catalysed by alpha-aminoadipic semialdehyde synthase: Aass.
3) L-2-Aminoadipate 6-semialdehyde <=> L-2-Aminoadipate. L-2-Aminoadipate 6-semialdehyde + NAD+ + H2O <=> L-2-Aminoadipate + NADH + H+ (R03102, EC 1.2.1.31). Catalysed by aldehyde dehydrogenase family 7 member A1: Aldh7a1 (114706088). Alternatively: L-2-Aminoadipate 6-semialdehyde + NADP+ + H2O <=> L-2-Aminoadipate + NADPH + H+ (R03103, EC 1.2.1.31). Catalysed by aldehyde dehydrogenase family 7 member A1: Aldh7a1.
4) L-2-Aminoadipate <=> 2-Oxoadipate. L-2-Aminoadipate + 2-Oxoglutarate <=> 2-Oxoadipate + L-Glutamate (R01939, EC 2.6.1.39). Catalysed by kynurenine/2-aminoadipate aminotransferase: Aadat (114701105).
5) 2-Oxoadipate + Enzyme N6-(lipoyl)lysine => [Dihydrolipoyllysine-residue succinyltransferase] S-glutaryldihydrolipoyllysine. 2-Oxoadipate + Enzyme N6-(lipoyl)lysine <=> [Dihydrolipoyllysine-residue succinyltransferase] S-glutaryldihydrolipoyllysine + CO2 (R01940, EC 1.2.4.-). Catalysed by 2-oxoadipate dehydrogenase E1 component: Dhtkd1 (114708434). Alternatively: 2-Oxoadipate + Thiamin diphosphate <=> 4-Carboxy-1-hydroxybutyryl-ThPP + CO2 (R13166, EC 1.2.4.-). Catalysed by 2-oxoadipate dehydrogenase E1 component: Dhtkd1. Then: 4-Carboxy-1-hydroxybutyryl-ThPP + Enzyme N6-(lipoyl)lysine <=> [Dihydrolipoyllysine-residue succinyltransferase] S-glutaryldihydrolipoyllysine + Thiamin diphosphate (R13167, EC 1.2.4.-). Catalysed by 2-oxoadipate dehydrogenase E1 component: Dhtkd1.
6) [Dihydrolipoyllysine-residue succinyltransferase] S-glutaryldihydrolipoyllysine => Glutaryl-CoA. Glutaryl-CoA + Enzyme N6-(dihydrolipoyl)lysine <=> CoA + [Dihydrolipoyllysine-residue succinyltransferase] S-glutaryldihydrolipoyllysine (R02571, EC 2.3.1.61). Catalysed by 2-oxoglutarate dehydrogenase E2 component (dihydrolipoamide succinyltransferase): Dlst.
* Alternative to steps 5-6: 2-Oxoadipate <=> Glutaryl-CoA. 2-Oxoadipate + CoA + NAD+ <=> Glutaryl-CoA + CO2 + NADH + H+ (R01933, EC 1.2.1.-). Catalysed by dihydrolipoyl dehydrogenase: Dld; 2-oxoglutarate dehydrogenase E2 component (dihydrolipoamide succinyltransferase): Dlst; 2-oxoadipate dehydrogenase E1 component: Dhtkd1.
7) New starting compound: Enzyme N6-(dihydrolipoyl)lysine <=> Enzyme N6-(lipoyl)lysine. Reaction R07618 (Dld), as in step 6 of module M00009.
8) From the product of step 6: Glutaryl-CoA <=> Crotonoyl-CoA. Glutaryl-CoA + Electron-transferring flavoprotein <=> Crotonoyl-CoA + Reduced electron-transferring flavoprotein + CO2 (R02488, EC 1.3.8.6). Catalysed by glutaryl-CoA dehydrogenase: Gcdh (114687085), 114688976.
9) Crotonoyl-CoA <=> (S)-3-Hydroxybutanoyl-CoA. Reaction R03026 (Echs1, Ehhadh, 114684664, 114687893, Hadha), as in step 26 of module M00087.
10) (S)-3-Hydroxybutanoyl-CoA <=> Acetoacetyl-CoA. Reaction R01975 (Hadh, Ehhadh, 114684664, 114687893), as in step 27 of module M00087.

## Methionine salvage pathway (module M00034, complete in this genome)
1) L-Methionine <=> S-Adenosyl-L-methionine. Orthophosphate + Diphosphate + S-Adenosyl-L-methionine <=> ATP + L-Methionine + H2O (R00177, EC 2.5.1.6). Catalysed by S-adenosylmethionine synthetase: Mat1a (114681467), Mat2a (114681593), Mat2b (114689851).
2) S-Adenosyl-L-methionine <=> S-Adenosylmethioninamine. S-Adenosyl-L-methionine + H+ <=> S-Adenosylmethioninamine + CO2 (R00178, EC 4.1.1.50). Catalysed by S-adenosylmethionine decarboxylase: Amd1 (114687024).
3) S-Adenosylmethioninamine <=> 5'-Methylthioadenosine. S-Adenosylmethioninamine + Putrescine <=> 5'-Methylthioadenosine + Spermidine (R01920, EC 2.5.1.16). Catalysed by spermidine synthase: 114692386, Srm (114709664).
4) 5'-Methylthioadenosine <=> 5-Methylthio-D-ribose. Reaction R01401. No gene is listed for this step.
5) 5-Methylthio-D-ribose <=> S-Methyl-5-thio-D-ribose 1-phosphate. Reaction R04143. No gene is listed for this step.
* Alternative to steps 4-5: 5'-Methylthioadenosine <=> S-Methyl-5-thio-D-ribose 1-phosphate. 5'-Methylthioadenosine + Orthophosphate <=> Adenine + S-Methyl-5-thio-D-ribose 1-phosphate (R01402, EC 2.4.2.28). Catalysed by 5'-methylthioadenosine phosphorylase: Mtap (114698359); purine-nucleoside/S-methyl-5'-thioadenosine phosphorylase / adenosine deaminase: Lacc1 (114699400).
6) S-Methyl-5-thio-D-ribose 1-phosphate <=> S-Methyl-5-thio-D-ribulose 1-phosphate (R04420, EC 5.3.1.23). Catalysed by methylthioribose-1-phosphate isomerase: Mri1 (114684163).
7) S-Methyl-5-thio-D-ribulose 1-phosphate <=> 2,3-Diketo-5-methylthiopentyl-1-phosphate. S-Methyl-5-thio-D-ribulose 1-phosphate <=> 2,3-Diketo-5-methylthiopentyl-1-phosphate + H2O (R07392, EC 4.2.1.109). Catalysed by methylthioribulose-1-phosphate dehydratase: Apip (114699007).
8) 2,3-Diketo-5-methylthiopentyl-1-phosphate <=> 2-Hydroxy-3-keto-5-methylthiopentenyl-1-phosphate. Reaction R07393. No gene is listed for this step.
9) 2-Hydroxy-3-keto-5-methylthiopentenyl-1-phosphate <=> 1,2-Dihydroxy-5-(methylthio)pent-1-en-3-one. Reaction R07394. No gene is listed for this step.
* Alternative to steps 8-9: 2,3-Diketo-5-methylthiopentyl-1-phosphate <=> 1,2-Dihydroxy-5-(methylthio)pent-1-en-3-one. 2,3-Diketo-5-methylthiopentyl-1-phosphate + H2O <=> 1,2-Dihydroxy-5-(methylthio)pent-1-en-3-one + Orthophosphate (R07395, EC 3.1.3.77). Catalysed by enolase-phosphatase E1: Enoph1 (114695728).
10) 1,2-Dihydroxy-5-(methylthio)pent-1-en-3-one <=> 4-Methylthio-2-oxobutanoic acid. 1,2-Dihydroxy-5-(methylthio)pent-1-en-3-one + Oxygen <=> 4-Methylthio-2-oxobutanoic acid + Formate (R07364, EC 1.13.11.54). Catalysed by 1,2-dihydroxy-3-keto-5-methylthiopentene dioxygenase: 114700277, Adi1 (114702657).
11) 4-Methylthio-2-oxobutanoic acid <=> L-Methionine. 4-Methylthio-2-oxobutanoic acid + L-Glutamate <=> L-Methionine + 2-Oxoglutarate (R07396, EC 2.6.1.5). Catalysed by tyrosine aminotransferase: Tat (114708094).

## Leucine degradation, leucine => acetoacetate + acetyl-CoA (module M00036, complete in this genome)
1) L-Leucine <=> 4-Methyl-2-oxopentanoate. L-Leucine + 2-Oxoglutarate <=> 4-Methyl-2-oxopentanoate + L-Glutamate (R01090, EC 2.6.1.42). Catalysed by branched-chain amino acid aminotransferase: Bcat2 (114684687), Bcat1 (114708468).
2) 4-Methyl-2-oxopentanoate + Enzyme N6-(lipoyl)lysine => [Dihydrolipoyllysine-residue (2-methylpropanoyl)transferase] S-(3-methylbutanoyl)dihydrolipoyllysine. 4-Methyl-2-oxopentanoate + Thiamin diphosphate <=> 3-Methyl-1-hydroxybutyl-ThPP + CO2 (R07601, EC 1.2.4.4). Catalysed by 2-oxoisovalerate dehydrogenase E1 component subunit alpha: Bckdha (114685294); 2-oxoisovalerate dehydrogenase E1 component subunit beta: Bckdhb (114697279). Then: 3-Methyl-1-hydroxybutyl-ThPP + Enzyme N6-(lipoyl)lysine <=> [Dihydrolipoyllysine-residue (2-methylpropanoyl)transferase] S-(3-methylbutanoyl)dihydrolipoyllysine + Thiamin diphosphate (R07602, EC 1.2.4.4). Catalysed by 2-oxoisovalerate dehydrogenase E1 component subunit alpha: Bckdha; 2-oxoisovalerate dehydrogenase E1 component subunit beta: Bckdhb.
3) [Dihydrolipoyllysine-residue (2-methylpropanoyl)transferase] S-(3-methylbutanoyl)dihydrolipoyllysine <=> 3-Methylbutanoyl-CoA + Enzyme N6-(dihydrolipoyl)lysine. 3-Methylbutanoyl-CoA + Enzyme N6-(dihydrolipoyl)lysine <=> CoA + [Dihydrolipoyllysine-residue (2-methylpropanoyl)transferase] S-(3-methylbutanoyl)dihydrolipoyllysine (R04097, EC 2.3.1.168). Catalysed by 2-oxoisovalerate dehydrogenase E2 component (dihydrolipoyl transacylase): Dbt (114707415).
4) Enzyme N6-(dihydrolipoyl)lysine <=> Enzyme N6-(lipoyl)lysine. Reaction R07618 (Dld), as in step 6 of module M00009.
5) From the product of step 3: 3-Methylbutanoyl-CoA <=> 3-Methylcrotonyl-CoA. 3-Methylbutanoyl-CoA + FAD <=> 3-Methylcrotonyl-CoA + FADH2 (R04095, EC 1.3.8.4, 1.3.8.7). Catalysed by acyl-CoA dehydrogenase: Acadm; isovaleryl-CoA dehydrogenase: Ivd (114704637).
